Terpenoid backbone biosynthesis in Lactobacillus iners DSM 13335
Subsystem of Lactobacillus iners DSM 13335 (Tjmoutinho/Lactobacillus), a genome-scale metabolic model of Lactobacillus iners DSM 13335. It holds 9 reactions and 7 genes.
The model file names no subsystems; reactions are grouped by the subsystem or pathway that their identifiers have in BiGG, VMH, KEGG or MetaCyc, so a group may be only a fragment of its pathway.

reaction | equation | compartment | EC | gene rule | PMID
ATP:(R)-mevalonate 5-phosphotransferase | ATP + Mevalonic acid <=> ADP + H+ + 5-phosphomevalonate | cytosol | 2.7.1.36 | 525328_._4_._peg_._1077 | -
ATP:(R)-5-phosphomevalonate phosphotransferase | ATP + H+ + 5-phosphomevalonate <=> ADP + 5-diphosphomevalonate | cytosol | 2.7.4.2 | 525328_._4_._peg_._1075 | -
ATP:(R)-5-diphosphomevalonate carboxy-lyase (adding ATP; isopentenyl-diphosphate-forming) | ATP + 5-diphosphomevalonate => ADP + Phosphate + CO2 + Isopentenyldiphosphate | cytosol | 4.1.1.33 | 525328_._4_._peg_._1076 | -
Isopentenyl-diphosphate delta3-delta2-isomerase | Isopentenyldiphosphate <=> DMAPP | cytosol | 5.3.3.2 | 525328_._4_._peg_._1074 | -
Dimethylallyl-diphosphate:isopentenyl-diphosphate | Isopentenyldiphosphate + DMAPP => PPi + H+ + Geranyldiphosphate | cytosol | 2.5.1.1 | 525328_._4_._peg_._273 | -
Geranyl-diphosphate:isopentenyl-diphosphate geranyltrans-transferase | Isopentenyldiphosphate + Geranyldiphosphate => PPi + H+ + Farnesyldiphosphate | cytosol | 2.5.1.10 | 525328_._4_._peg_._273 or 525328_._4_._peg_._273 | -
Undecaprenyl diphosphate synthase | 8 Isopentenyldiphosphate + Farnesyldiphosphate <=> 8 PPi + 8 H+ + Bactoprenyl diphosphate | cytosol | 2.5.1.31 | 525328_._4_._peg_._294 | -
(2E,6E)-farnesyl-diphosphate:isopentenyl-diphosphate farnesyltranstransferase (adding 3 isopentenyl units) | 3 Isopentenyldiphosphate + Farnesyldiphosphate => 3 PPi + 3 H+ + all-trans-Hexaprenyl diphosphate | cytosol | 2.5.1.83 | - | -
(R)-Mevalonate:NAD+ oxidoreductase (CoA-acetylating) | 2 NAD + CoA + Mevalonic acid <=> 2 NADH + 2 H+ + HMG-CoA | cytosol | 1.1.1.88 | 525328_._4_._peg_._756 | -

Genes: 525328_._4_._peg_._1074, 525328_._4_._peg_._1076, 525328_._4_._peg_._1077, 525328_._4_._peg_._756, 525328_._4_._peg_._273, 525328_._4_._peg_._1075, 525328_._4_._peg_._294